SRR9274872.asm1 (Gibbons-Lab/2021_microbiome_course_data): Thiamine metabolism
Organism: an organism or community that the file does not name
5 reactions and 3 genes.
The model file names no subsystems; reactions are grouped by the subsystem or pathway that their identifiers have in BiGG, VMH, KEGG or MetaCyc, so a group may be only a fragment of its pathway.

1. 4 amino 5 hydroxymethyl 2 methylpyrimidine synthetase (AHMMPS)
   5-amino-1-(5-phospho-D-ribosyl)imidazole + 2 H+ -> 4-Amino-5-hydroxymethyl-2-methylpyrimidine + Glycolaldehyde + Phosphate  (cytosol)
   Genes: k141_162_128

2. Thiamin phosphatase (THMP), EC 3.1.3.2
   H2O + Thiamin monophosphate -> Phosphate + Thiamin  (cytosol)

3. Thiamine diphosphokinase (TMDPK), EC 2.7.6.2
   ATP + Thiamin -> AMP + H+ + Thiamine diphosphate  (cytosol)
   Genes: k141_64_43

4. Thiaminase (TMN), EC 3.5.99.2
   H2O + Thiamin -> 4-Amino-5-hydroxymethyl-2-methylpyrimidine + 4-Methyl-5-(2-hydroxyethyl)-thiazole + H+  (cytosol)

5. Thiazole synthesis from xylulose (THZSN_1)
   L-Cysteine + 1-deoxy-D-xylulose + Oxidized ferredoxin + L-Tyrosine -> 4-Hydroxy-benzyl alcohol + 4-Methyl-5-(2-hydroxyethyl)-thiazole + CO2 + Reduced ferredoxin + H2O + 2 H+ + Ammonium + Pyruvate  (cytosol)
   Genes: k141_162_129